Thiamine metabolism in Ruminococcus flavefaciens 17
Subsystem of Ruminococcus flavefaciens_17 (mohammadrezazargar/cowmunity1.0), a genome-scale metabolic model of Ruminococcus flavefaciens 17. It holds 5 reactions and 6 genes.
The model file names no subsystems; reactions are grouped by the subsystem or pathway that their identifiers have in BiGG, VMH, KEGG or MetaCyc, so a group may be only a fragment of its pathway.

1. ATP:thiamine diphosphotransferase (rxn00440_c0), EC 2.7.6.2
   ATP + Thiamin ⇌ AMP + TPP + H+  (cytosol_0)
   Genes: fig|1030842.4.peg.1121

2. ATP:4-amino-5-hydroxymethyl-2-methylpyrimidine 5-phosphotransferase (rxn02484_c0), EC 2.7.1.49
   ATP + Toxopyrimidine ⇌ ADP + H+ + 4-Amino-5-phosphomethyl-2-methylpyrimidine  (cytosol_0)
   Genes: fig|1030842.4.peg.251

3. ATP:4-amino-2-methyl-5-phosphomethylpyrimidine phosphotransferase (rxn03108_c0), EC 2.7.4.7
   ATP + H+ + 4-Amino-5-phosphomethyl-2-methylpyrimidine ⇌ ADP + 4-Amino-2-methyl-5-diphosphomethylpyrimidine  (cytosol_0)
   Genes: fig|1030842.4.peg.251

4. 2-methyl-4-amino-5-hydroxymethylpyrimidine-diphosphate:4-methyl-5-(2-phosphoethyl)-thiazole 2-methyl-4-aminopyridine-5-methenyltransferase (rxn02305_c0), EC 2.5.1.3
   4-Methyl-5--2-phosphoethyl-thiazole + 4-Amino-2-methyl-5-diphosphomethylpyrimidine ⇌ PPi + Thiamine phosphate  (cytosol_0)
   Genes: fig|1030842.4.peg.828

5. 1-Deoxy-D-xylulose-5-phosphate pyruvate-lyase (carboxylating) (rxn03909_c0), EC 2.2.1.7
   Pyruvate + H+ + Glyceraldehyde3-phosphate → CO2 + 1-deoxy-D-xylulose5-phosphate  (cytosol_0)
   Genes: fig|1030842.4.peg.2494 or fig|1030842.4.peg.913 or fig|1030842.4.peg.1411